Pathway: 2-Oxocarboxylic acid metabolism - Hymenobacter sp. APR13
KEGG pathway hym01210
Organism: Hymenobacter sp. APR13 (Prokaryotes > Bacteria > Bacteroidota > Hymenobacter)
Derived from the reference map by orthology, which does not show that the pathway is active here.
Class: Pathway map

Citrate cycle, first carbon oxidation, oxaloacetate => 2-oxoglutarate (module M00010, complete in this genome)
(1) Oxaloacetate + Acetyl-CoA => Citrate. Citrate + CoA <=> Acetyl-CoA + H2O + Oxaloacetate (R00351, EC 2.3.3.1). Catalysed by citrate synthase: gltA (N008_18610).
(2) Citrate => Isocitrate. Citrate <=> cis-Aconitate + H2O (R01325, EC 4.2.1.3). Catalysed by aconitate hydratase A / 2-methylisocitrate dehydratase: N008_01985. Then: Isocitrate <=> cis-Aconitate + H2O (R01900, EC 4.2.1.3). Catalysed by aconitate hydratase A / 2-methylisocitrate dehydratase: N008_01985. Alternatively: Citrate <=> Isocitrate (R01324, EC 4.2.1.3). Catalysed by aconitate hydratase A / 2-methylisocitrate dehydratase: N008_01985.
(3) Isocitrate => 2-Oxoglutarate. Isocitrate + NADP+ <=> Oxalosuccinate + NADPH + H+ (R01899, EC 1.1.1.42). Catalysed by isocitrate dehydrogenase: N008_04915, N008_05690. Then: Oxalosuccinate <=> 2-Oxoglutarate + CO2 (R00268, EC 1.1.1.42). Catalysed by isocitrate dehydrogenase: N008_04915, N008_05690. Alternatively: Isocitrate + NADP+ <=> 2-Oxoglutarate + CO2 + NADPH + H+ (R00267, EC 1.1.1.42). Catalysed by isocitrate dehydrogenase: N008_04915, N008_05690. Alternatively: Isocitrate + NAD+ <=> 2-Oxoglutarate + CO2 + NADH + H+ (R00709, EC 1.1.1.41). Catalysed by isocitrate dehydrogenase (NAD+): N008_07720.

Ornithine biosynthesis, glutamate => ornithine (module M00028, partly present)
(1) L-Glutamate => N-Acetyl-L-glutamate. Reaction R00259. No gene is listed for this step.
(2) N-Acetyl-L-glutamate => N-Acetyl-L-glutamate 5-phosphate. ATP + N-Acetyl-L-glutamate <=> ADP + N-Acetyl-L-glutamate 5-phosphate (R02649, EC 2.7.2.8). Catalysed by acetylglutamate kinase: N008_02865.
(3) N-Acetyl-L-glutamate 5-phosphate => N-Acetyl-L-glutamate 5-semialdehyde. N-Acetyl-L-glutamate 5-semialdehyde + Orthophosphate + NADP+ <=> N-Acetyl-L-glutamate 5-phosphate + NADPH + H+ (R03443, EC 1.2.1.38). Catalysed by N-acetyl-gamma-glutamyl-phosphate reductase: N008_02850.
(4) N-Acetyl-L-glutamate 5-semialdehyde => N-Acetylornithine. N-Acetylornithine + 2-Oxoglutarate <=> N-Acetyl-L-glutamate 5-semialdehyde + L-Glutamate (R02283, EC 2.6.1.11). Catalysed by acetylornithine/N-succinyldiaminopimelate aminotransferase: N008_02840.
(5) N-Acetylornithine => L-Ornithine. N-Acetylornithine + H2O <=> Acetate + L-Ornithine (R00669, EC 3.5.1.16). Catalysed by acetylornithine deacetylase: N008_02870.

Further reactions
  3-Methyl-2-oxobutanoic acid <=> L-Valine. L-Valine + 2-Oxoglutarate <=> 3-Methyl-2-oxobutanoic acid + L-Glutamate (R01214, EC 2.6.1.42). Catalysed by branched-chain amino acid aminotransferase: N008_13185.
  (S)-3-Methyl-2-oxopentanoic acid <=> L-Isoleucine. L-Isoleucine + 2-Oxoglutarate <=> (S)-3-Methyl-2-oxopentanoic acid + L-Glutamate (R02199, EC 2.6.1.42). Catalysed by branched-chain amino acid aminotransferase: N008_13185.
  L-Aspartate => 4-Phospho-L-aspartate. ATP + L-Aspartate <=> ADP + 4-Phospho-L-aspartate (R00480, EC 2.7.2.4). Catalysed by aspartate kinase: N008_01410, N008_19285.
  4-Phospho-L-aspartate => L-Aspartate 4-semialdehyde. L-Aspartate 4-semialdehyde + Orthophosphate + NADP+ <=> 4-Phospho-L-aspartate + NADPH + H+ (R02291, EC 1.2.1.11). Catalysed by aspartate-semialdehyde dehydrogenase: N008_05680.
  Links 2-Oxoglutarate + L-Phenylalanine and L-Glutamate + Phenylpyruvate. L-Phenylalanine + 2-Oxoglutarate <=> Phenylpyruvate + L-Glutamate (R00694, EC 2.6.1.1). Catalysed by aspartate aminotransferase: N008_03005, N008_04960, N008_14965, N008_19200.
  Links 2-Oxoglutarate + L-Tyrosine and L-Glutamate + 3-(4-Hydroxyphenyl)pyruvate. L-Tyrosine + 2-Oxoglutarate <=> 3-(4-Hydroxyphenyl)pyruvate + L-Glutamate (R00734, EC 2.6.1.1). Catalysed by aspartate aminotransferase: N008_03005, N008_04960, N008_14965, N008_19200.
  2-Oxoglutarate => Succinyl-CoA. 2-Oxoglutarate + CoA + NAD+ <=> Succinyl-CoA + CO2 + NADH + H+ (R08549, EC 1.2.1.105). Catalysed by 2-oxoglutarate dehydrogenase E1 component: N008_10005; dihydrolipoyl dehydrogenase: N008_02885, N008_10060, N008_21590; 2-oxoglutarate dehydrogenase E2 component (dihydrolipoamide succinyltransferase): N008_00750, N008_10010.
  2-Oxoadipate => Glutaryl-CoA. 2-Oxoadipate + CoA + NAD+ <=> Glutaryl-CoA + CO2 + NADH + H+ (R01933, EC 1.2.1.-). Catalysed by dihydrolipoyl dehydrogenase: N008_02885, N008_10060, N008_21590; 2-oxoglutarate dehydrogenase E2 component (dihydrolipoamide succinyltransferase): N008_00750, N008_10010.
  Pyruvate => Acetyl-CoA. Pyruvate + CoA + NAD+ <=> Acetyl-CoA + CO2 + NADH + H+ (R00209, EC 1.2.1.104). Catalysed by pyruvate dehydrogenase E1 component subunit alpha: N008_08140; pyruvate dehydrogenase E1 component subunit beta: N008_19940; dihydrolipoyl dehydrogenase: N008_02885, N008_10060, N008_21590; pyruvate dehydrogenase E2 component (dihydrolipoyllysine-residue acetyltransferase): N008_14650.
  3-Methyl-2-oxobutanoic acid => 2-Methylpropanoyl-CoA. 3-Methyl-2-oxobutanoic acid + CoA + NAD+ <=> 2-Methylpropanoyl-CoA + CO2 + NADH + H+ (R01210, EC 1.2.1.25). Catalysed by dihydrolipoyl dehydrogenase: N008_02885, N008_10060, N008_21590; 2-oxoisovalerate dehydrogenase E1 component: N008_09890, N008_17510.
  2-Oxobutanoate <=> (S)-2-Aminobutanoate. (S)-2-Aminobutanoate + 2-Oxoglutarate <=> 2-Oxobutanoate + L-Glutamate (R10991, EC 2.6.1.42). Catalysed by branched-chain amino acid aminotransferase: N008_13185.
  (S)-3-Methyl-2-oxopentanoic acid => (S)-2-Methylbutanoyl-CoA. (S)-3-Methyl-2-oxopentanoic acid + CoA + NAD+ <=> (S)-2-Methylbutanoyl-CoA + CO2 + NADH + H+ (R03171, EC 1.2.1.25). Catalysed by dihydrolipoyl dehydrogenase: N008_02885, N008_10060, N008_21590; 2-oxoisovalerate dehydrogenase E1 component: N008_09890, N008_17510.
  Oxaloacetate <=> L-Aspartate. L-Aspartate + 2-Oxoglutarate <=> Oxaloacetate + L-Glutamate (R00355, EC 2.6.1.1). Catalysed by aspartate aminotransferase: N008_03005, N008_04960, N008_14965, N008_19200.
  4-Methyl-2-oxopentanoate <=> L-Leucine. L-Leucine + 2-Oxoglutarate <=> 4-Methyl-2-oxopentanoate + L-Glutamate (R01090, EC 2.6.1.42). Catalysed by branched-chain amino acid aminotransferase: N008_13185.
  4-Methyl-2-oxopentanoate => 3-Methylbutanoyl-CoA. 4-Methyl-2-oxopentanoate + CoA + NAD+ <=> 3-Methylbutanoyl-CoA + CO2 + NADH + H+ (R01651, EC 1.2.1.25). Catalysed by dihydrolipoyl dehydrogenase: N008_02885, N008_10060, N008_21590; 2-oxoisovalerate dehydrogenase E1 component: N008_09890, N008_17510.
  Links 2-Oxo-5-methylthiopentanoic acid and Homomethionine. 2-Oxo-5-methylthiopentanoic acid + L-Amino acid <=> Homomethionine + 2-Oxo acid (R08622, EC 2.6.1.-). Catalysed by branched-chain amino acid aminotransferase: N008_13185.
  Links 2-Oxo-6-methylthiohexanoic acid and Dihomomethionine. 2-Oxo-6-methylthiohexanoic acid + L-Amino acid <=> Dihomomethionine + 2-Oxo acid (R08626, EC 2.6.1.-). Catalysed by branched-chain amino acid aminotransferase: N008_13185.

Modules complete in this genome
  Citrate cycle, first carbon oxidation, oxaloacetate => 2-oxoglutarate (M00010)
  Citrate cycle, second carbon oxidation, 2-oxoglutarate => oxaloacetate (M00011)
  Pyruvate oxidation, pyruvate => acetyl-CoA (M00307)
